Roseibacterium-elongatum (paromita98/RECONSTRUCTION-OF-GENOME-SCALE-METABOLIC-MODEL): folate transformations II
Organism: Roseicyclus elongatus
12 reactions and 3 genes.

1. 5,10-methylenetetrahydrofolate:NADP+ oxidoreductase (rxn00907_c0), EC 1.5.1.5
   NADP + 5-10-Methylenetetrahydrofolate <=> NADPH + 5-10-Methenyltetrahydrofolate  (cytosol)
   Genes: NZ_CP004372_1_3436709_3435984

2. 5,10-Methenyltetrahydrofolate 5-hydrolase(decyclizing) (rxn01211_c0), EC 3.5.4.9
   H2O + 5-10-Methenyltetrahydrofolate <=> H+ + 10-Formyltetrahydrofolate  (cytosol)
   Genes: NZ_CP004372_1_3436709_3435984

3. 5-methyltetrahydropteroyltri-L-glutamate:L-selenohomocysteine Se-methyltransferase (rxn16206_c0), EC 2.1.1.14
   5-Methyltetrahydropteroyltri-L-glutamate + Selenohomocysteine <=> Tetrahydropteroyltri-L-glutamate + Selenomethionine  (cytosol)

4. 5,6,7,8-Tetrahydrofolate:NAD+ oxidoreductase (rxn00684_c0), EC 1.5.1.3, 1.5.1.4
   NAD + Tetrahydrofolate <=> H+ + NADH + Dihydrofolate  (cytosol)

5. 5,6,7,8-Tetrahydrofolate:NADP+ oxidoreductase (rxn00686_c0), EC 1.5.1.3, 1.5.1.4
   NADP + Tetrahydrofolate <=> H+ + NADPH + Dihydrofolate  (cytosol)

6. Dihydrofolate:NAD+ oxidoreductase (rxn01601_c0), EC 1.5.1.3, 1.5.1.4
   NAD + Dihydrofolate <=> H+ + NADH + Folate  (cytosol)

7. Dihydrofolate:NADP+ oxidoreductase (rxn01602_c0), EC 1.5.1.3, 1.5.1.4
   H+ + NADPH + Folate => NADP + Dihydrofolate  (cytosol)

8. 5,6,7,8-tetrahydrofolate:NADP+ oxidoreductase (rxn12649_c0), EC 1.5.1.3, 1.5.1.4
   2 H+ + 2 NADPH + Folate => 2 NADP + Tetrahydrofolate  (cytosol)

9. Formate:tetrahydrofolate ligase (ADP-forming) (rxn00690_c0), EC 6.3.4.3
   ATP + Formate + Tetrahydrofolate => Phosphate + ADP + 10-Formyltetrahydrofolate  (cytosol)
   Genes: NZ_CP004372_1_1804730_1806391

10. 5,10-Methylenetetrahydrofolate:glycine hydroxymethyltransferase (rxn00692_c0), EC 2.1.2.1
   H2O + Glycine + 5-10-Methylenetetrahydrofolate <=> L-Serine + Tetrahydrofolate  (cytosol)
   Genes: NZ_CP004372_1_3521894_3523150

11. 5,10-methylenetetrahydromethanopterin:glycine hydroxymethyltransferase (rxn15964_c0), EC 2.1.2.1
   L-Serine + H4MPT => H2O + Glycine + 5,10-Methylenetetrahydromethanopterin  (cytosol)
   Genes: NZ_CP004372_1_3521894_3523150 Closed in the default model.

12. 5,6,7,8-Tetrahydrofolate:NAD+ oxidoreductase (rxn14120_c0), EC 1.5.1.3, 1.5.1.4
   2 H+ + 2 NADH + Folate => 2 NAD + Tetrahydrofolate  (cytosol)